Sphingolipid metabolism in Enterococcus faecium Aus0085
Subsystem of 1305849.3 (emmamglass/PATHGENN), a genome-scale metabolic model of Enterococcus faecium Aus0085. It holds 3 reactions and 6 genes.
The model file names no subsystems; reactions are grouped by the subsystem or pathway that their identifiers have in BiGG, VMH, KEGG or MetaCyc, so a group may be only a fragment of its pathway.
Identifiers like efc:EFAU004_01583 are KEGG genes, often of other species, which seem to stand in for this genome's matching genes.

- LacCer + H2O <-> alpha-D-Galactose + Glucocerebroside in the cytosol. R06099 (EC 3.2.1.23), encoded by efc:EFAU004_01583 or pmw:B2K_29645 or efau:EFAU085_01667 or fmg:HYN48_03960.
- Digalactosylceramide + H2O <-> Cerebroside + beta D-Galactose in the cytosol. Digalactosylceramide galactohydrolase (EC 3.2.1.22), encoded by efau:EFAU085_01668.
- Sulfatide + H2O <-> Sulfate + H+ + Cerebroside in the cytosol. Sulfatide sulfohydrolase (EC 3.1.6.1, 3.1.6.8), encoded by vir:X953_15095.

Genes: efc:EFAU004_01583, pmw:B2K_29645, efau:EFAU085_01667, fmg:HYN48_03960, efau:EFAU085_01668, vir:X953_15095